Pathway: Microbial metabolism in diverse environments - Aliarcobacter lanthieri
KEGG pathway alan01120
Organism: Aliarcobacter lanthieri (Prokaryotes > Bacteria > Campylobacterota > Aliarcobacter)
Derived from the reference map by orthology, which does not show that the pathway is active here.
Class: Pathway map

## Pentose phosphate pathway, non-oxidative phase, fructose-6P => ribose-5P (module M00007, complete in this genome)
Step 1: D-Fructose 6-phosphate + D-Glyceraldehyde 3-phosphate <=> D-Erythrose 4-phosphate + D-Xylulose 5-phosphate (R01067, EC 2.2.1.1). Catalysed by transketolase: tkt (ALANTH_0219).
Step 2: D-Erythrose 4-phosphate + D-Fructose 6-phosphate <=> Sedoheptulose 7-phosphate + D-Glyceraldehyde 3-phosphate. Sedoheptulose 7-phosphate + D-Glyceraldehyde 3-phosphate <=> D-Erythrose 4-phosphate + D-Fructose 6-phosphate (R08575, EC 2.2.1.2). Catalysed by transaldolase: tal (ALANTH_0260).
Step 3: Sedoheptulose 7-phosphate + D-Glyceraldehyde 3-phosphate <=> D-Ribose 5-phosphate + D-Xylulose 5-phosphate (R01641, EC 2.2.1.1). Catalysed by transketolase: tkt.
Step 4: D-Xylulose 5-phosphate <=> D-Ribulose 5-phosphate. D-Ribulose 5-phosphate <=> D-Xylulose 5-phosphate (R01529, EC 5.1.3.1). Catalysed by ribulose-phosphate 3-epimerase: rpe (ALANTH_0915).
Step 5: D-Ribulose 5-phosphate <=> D-Ribose 5-phosphate. D-Ribose 5-phosphate <=> D-Ribulose 5-phosphate (R01056, EC 5.3.1.6). Catalysed by ribose 5-phosphate isomerase B: rpiB (ALANTH_0649).

## Dissimilatory nitrate reduction, nitrate => ammonia (module M00530, complete in this genome)
Step 1: Nitrate => Nitrite. Nitrite + Acceptor + H2O <=> Nitrate + Reduced acceptor (R00798, EC 1.7.99.-). Catalysed by nitrate reductase (cytochrome): napA (ALANTH_0411); nitrate reductase (cytochrome), electron transfer subunit: napB (ALANTH_0408). Alternatively: 2 Ferrocytochrome + Nitrate <=> 2 Ferricytochrome + Nitrite + H2O (R03071, EC 1.9.6.1). Catalysed by nitrate reductase (cytochrome): napA.
Step 2: Nitrite <=> Ammonia. Ammonia + 2 H2O + 6 Ferricytochrome c <=> Nitrite + 6 Ferrocytochrome c + 6 H+ (R05712, EC 1.7.2.2). Catalysed by nitrite reductase (cytochrome c-552): nrfA (ALANTH_0402); cytochrome c nitrite reductase small subunit: nrfH (ALANTH_0403).

## Phosphate acetyltransferase-acetate kinase pathway, acetyl-CoA => acetate (module M00579, complete in this genome)
Step 1: Acetyl-CoA <=> Acetyl phosphate. Acetyl-CoA + Orthophosphate <=> CoA + Acetyl phosphate (R00230, EC 2.3.1.8). Catalysed by phosphate acetyltransferase: pta (ALANTH_0527).
Step 2: Acetyl phosphate <=> Acetate. ATP + Acetate <=> ADP + Acetyl phosphate (R00315, EC 2.7.2.1). Catalysed by acetate kinase: ackA1 (ALANTH_0526), ackA2 (ALANTH_0528).

## Reductive pentose phosphate cycle (Calvin cycle) (module M00165, partly present)
Step 1: CO2 + D-Ribulose 1,5-bisphosphate <=> 3-Phospho-D-glycerate. Reaction R00024. No gene is listed for this step.
Step 2: 3-Phospho-D-glycerate <=> 3-Phospho-D-glyceroyl phosphate. ATP + 3-Phospho-D-glycerate <=> ADP + 3-Phospho-D-glyceroyl phosphate (R01512, EC 2.7.2.3). Catalysed by phosphoglycerate kinase: pgk (ALANTH_2067).
Step 3: 3-Phospho-D-glyceroyl phosphate <=> D-Glyceraldehyde 3-phosphate. D-Glyceraldehyde 3-phosphate + Orthophosphate + NAD+ <=> 3-Phospho-D-glyceroyl phosphate + NADH + H+ (R01061, EC 1.2.1.12). Catalysed by glyceraldehyde 3-phosphate dehydrogenase (phosphorylating): ALANTH_0125, gapA (ALANTH_2066).
Step 4: D-Glyceraldehyde 3-phosphate <=> Glycerone phosphate (R01015, EC 5.3.1.1). Catalysed by triosephosphate isomerase (TIM): tpiA (ALANTH_2068).
Step 5: D-Glyceraldehyde 3-phosphate + Glycerone phosphate <=> D-Fructose 1,6-bisphosphate. D-Fructose 1,6-bisphosphate <=> Glycerone phosphate + D-Glyceraldehyde 3-phosphate (R01068, EC 4.1.2.13). Catalysed by fructose-bisphosphate aldolase, class II: fbaA (ALANTH_0428).
Step 6: D-Fructose 1,6-bisphosphate <=> D-Fructose 6-phosphate. D-Fructose 1,6-bisphosphate + H2O <=> D-Fructose 6-phosphate + Orthophosphate (R00762, EC 3.1.3.11). Catalysed by fructose-1,6-bisphosphatase I: fbp (ALANTH_1318).
Step 7: D-Fructose 6-phosphate + D-Glyceraldehyde 3-phosphate <=> D-Erythrose 4-phosphate + D-Xylulose 5-phosphate. Reaction R01067 (tkt), as in step 1 of module M00007.
Step 8: D-Erythrose 4-phosphate + Glycerone phosphate <=> Sedoheptulose 1,7-bisphosphate. Sedoheptulose 1,7-bisphosphate <=> Glycerone phosphate + D-Erythrose 4-phosphate (R01829, EC 4.1.2.13). Catalysed by fructose-bisphosphate aldolase, class II: fbaA.
Step 9: From the product of step 7: D-Erythrose 4-phosphate + D-Fructose 6-phosphate <=> Sedoheptulose 7-phosphate + D-Glyceraldehyde 3-phosphate. Reaction R08575 (tal), as in step 2 of module M00007.
Step 10: From the product of step 8: Sedoheptulose 1,7-bisphosphate <=> Sedoheptulose 7-phosphate. Reaction R01845. No gene is listed for this step.
Step 11: Sedoheptulose 7-phosphate + D-Glyceraldehyde 3-phosphate <=> D-Ribose 5-phosphate + D-Xylulose 5-phosphate. Reaction R01641 (tkt), as in step 3 of module M00007.
Step 12: D-Ribose 5-phosphate <=> D-Ribulose 5-phosphate. Reaction R01056 (rpiB), as in step 5 of module M00007.
Step 13: From the product of step 11: D-Xylulose 5-phosphate <=> D-Ribulose 5-phosphate. Reaction R01529 (rpe), as in step 4 of module M00007.
Step 14: D-Ribulose 5-phosphate <=> D-Ribulose 1,5-bisphosphate. Reaction R01523. No gene is listed for this step.

## Reductive citrate cycle (Arnon-Buchanan cycle) (module M00173, partly present)
Step 1: Acetyl-CoA <=> Pyruvate. 2 Reduced ferredoxin + Acetyl-CoA + CO2 + 2 H+ <=> 2 Oxidized ferredoxin + Pyruvate + CoA (R01196, EC 1.2.7.11). Catalysed by 2-oxoglutarate/2-oxoacid ferredoxin oxidoreductase subunit alpha: oorA (ALANTH_0921); 2-oxoglutarate/2-oxoacid ferredoxin oxidoreductase subunit beta: oorB (ALANTH_0920).
Step 2: Pyruvate <=> Phosphoenolpyruvate. Reaction R00199 or R00206. No gene is listed for this step.
Step 3: Phosphoenolpyruvate <=> Oxaloacetate. Reaction R00345. No gene is listed for this step.
- Alternative to steps 2-3: Pyruvate <=> Oxaloacetate. ATP + Pyruvate + HCO3- <=> ADP + Orthophosphate + Oxaloacetate (R00344, EC 6.4.1.1). Catalysed by pyruvate carboxylase subunit A: pycA (ALANTH_0628); pyruvate carboxylase subunit B: ALANTH_0213.
Step 4: Oxaloacetate <=> (S)-Malate. (S)-Malate + NAD+ <=> Oxaloacetate + NADH + H+ (R00342, EC 1.1.1.37). Catalysed by malate dehydrogenase: mdh (ALANTH_0980).
Step 5: (S)-Malate <=> Fumarate. (S)-Malate <=> Fumarate + H2O (R01082, EC 4.2.1.2). Catalysed by fumarate hydratase, class I: fumA (ALANTH_1853); fumarate hydratase, class II: fumC (ALANTH_0717).
Step 6: Fumarate <=> Succinate. Quinone + Succinate <=> Hydroquinone + Fumarate (R02164, EC 1.3.5.1). Catalysed by succinate dehydrogenase flavoprotein subunit: frdA (ALANTH_0353); succinate dehydrogenase iron-sulfur subunit: frdB (ALANTH_0352); succinate dehydrogenase subunit C: frdC (ALANTH_0354).
Step 7: Succinate <=> Succinyl-CoA. Reaction R00405. No gene is listed for this step.
Step 8: Succinyl-CoA <=> 2-Oxoglutarate. 2 Reduced ferredoxin + Succinyl-CoA + CO2 + 2 H+ <=> 2 Oxidized ferredoxin + 2-Oxoglutarate + CoA (R01197, EC 1.2.7.11, 1.2.7.3). Catalysed by 2-oxoglutarate/2-oxoacid ferredoxin oxidoreductase subunit alpha: oorA; 2-oxoglutarate/2-oxoacid ferredoxin oxidoreductase subunit beta: oorB; 2-oxoglutarate ferredoxin oxidoreductase subunit delta: oorD (ALANTH_0922); 2-oxoglutarate ferredoxin oxidoreductase subunit gamma: oorC (ALANTH_0919).
Step 9: 2-Oxoglutarate <=> Isocitrate. Isocitrate + NADP+ <=> 2-Oxoglutarate + CO2 + NADPH + H+ (R00267, EC 1.1.1.42). Catalysed by isocitrate dehydrogenase: icd (ALANTH_0981).
Step 10: Isocitrate <=> cis-Aconitate. Isocitrate <=> cis-Aconitate + H2O (R01900, EC 4.2.1.3). Catalysed by aconitate hydratase 2 / 2-methylisocitrate dehydratase: acnB (ALANTH_0908).
Step 11: cis-Aconitate <=> Citrate. Citrate <=> cis-Aconitate + H2O (R01325, EC 4.2.1.3). Catalysed by aconitate hydratase 2 / 2-methylisocitrate dehydratase: acnB.
Step 12: Citrate <=> (3S)-Citryl-CoA. Reaction R01322. No gene is listed for this step.
Step 13: (3S)-Citryl-CoA <=> Oxaloacetate + Acetyl-CoA. Reaction R00354. No gene is listed for this step.

## Pentose phosphate pathway (Pentose phosphate cycle) (module M00004, partly present)
Step 1: beta-D-Glucose 6-phosphate <=> D-Glucono-1,5-lactone 6-phosphate. Reaction R02736 or R10907. No gene is listed for this step.
Step 2: D-Glucono-1,5-lactone 6-phosphate <=> 6-Phospho-D-gluconate. Reaction R02035. No gene is listed for this step.
Step 3: 6-Phospho-D-gluconate <=> D-Ribulose 5-phosphate. Reaction R01528 or R10221. No gene is listed for this step.
Step 4: D-Ribulose 5-phosphate <=> D-Xylulose 5-phosphate. Reaction R01529 (rpe), as in step 4 of module M00007.
Step 5: From the product of step 3: D-Ribulose 5-phosphate <=> D-Ribose 5-phosphate. Reaction R01056 (rpiB), as in step 5 of module M00007.
Step 6: D-Ribose 5-phosphate + D-Xylulose 5-phosphate <=> Sedoheptulose 7-phosphate + D-Glyceraldehyde 3-phosphate. Reaction R01641 (tkt), as in step 3 of module M00007.
Step 7: Sedoheptulose 7-phosphate + D-Glyceraldehyde 3-phosphate <=> D-Erythrose 4-phosphate + D-Fructose 6-phosphate. Reaction R08575 (tal), as in step 2 of module M00007.
Step 8: D-Erythrose 4-phosphate + D-Xylulose 5-phosphate <=> D-Fructose 6-phosphate + D-Glyceraldehyde 3-phosphate. Reaction R01067 (tkt), as in step 1 of module M00007.
Step 9: D-Fructose 6-phosphate <=> alpha-D-Glucose 6-phosphate. alpha-D-Glucose 6-phosphate <=> D-Fructose 6-phosphate (R13199, EC 5.3.1.9). Catalysed by glucose-6-phosphate isomerase: pgi (ALANTH_0799).
Step 10: alpha-D-Glucose 6-phosphate <=> beta-D-Glucose 6-phosphate (R02739, EC 5.3.1.9). Catalysed by glucose-6-phosphate isomerase: pgi.

## Methylcitrate cycle (module M00982, partly present)
Step 1: Oxaloacetate + Propanoyl-CoA <=> 2-Methylcitrate. 2-Methylcitrate + CoA <=> Propanoyl-CoA + Oxaloacetate + H2O (R00931, EC 2.3.3.5). Catalysed by 2-methylcitrate synthase: prpC (ALANTH_0330).
Step 2: 2-Methylcitrate <=> 2-Methyl-trans-aconitate. 2-Methylcitrate <=> 2-Methyl-trans-aconitate + H2O (R11263, EC 4.2.1.117). Catalysed by 2-methylcitrate dehydratase (2-methyl-trans-aconitate forming): acnD (ALANTH_0331).
Step 3: 2-Methyl-trans-aconitate <=> (Z)-But-2-ene-1,2,3-tricarboxylate (R11264, EC 5.3.3.-). Catalysed by 2-methylaconitate isomerase: prpF (ALANTH_0332).
Step 4: (Z)-But-2-ene-1,2,3-tricarboxylate <=> (2S,3R)-3-Hydroxybutane-1,2,3-tricarboxylate. (2S,3R)-3-Hydroxybutane-1,2,3-tricarboxylate <=> (Z)-But-2-ene-1,2,3-tricarboxylate + H2O (R04425, EC 4.2.1.99). Catalysed by aconitate hydratase 2 / 2-methylisocitrate dehydratase: acnB.
Step 5: (2S,3R)-3-Hydroxybutane-1,2,3-tricarboxylate <=> Succinate. (2S,3R)-3-Hydroxybutane-1,2,3-tricarboxylate <=> Pyruvate + Succinate (R00409, EC 4.1.3.30). Catalysed by methylisocitrate lyase: prpB (ALANTH_0329).
Step 6: Succinate <=> Fumarate. Reaction R02164 (frdA, frdB, frdC), as in step 6 of module M00173.
Step 7: Fumarate <=> (S)-Malate. Reaction R01082 (fumA, fumC), as in step 5 of module M00173.
Step 8: (S)-Malate <=> Oxaloacetate. Reaction R00342 (mdh), as in step 4 of module M00173. Alternatively: (S)-Malate + Quinone <=> Oxaloacetate + Hydroquinone (R00361, EC 1.1.5.4). Catalysed by malate dehydrogenase (quinone): mqo (ALANTH_0551).

## Assimilatory sulfate reduction, sulfate => H2S (module M00176, partly present)
Step 1: Sulfate <=> Adenylyl sulfate. ATP + Sulfate <=> Diphosphate + Adenylyl sulfate (R00529, EC 2.7.7.4). Catalysed by sulfate adenylyltransferase subunit 1: cysN (ALANTH_2209); sulfate adenylyltransferase subunit 2: cysD (ALANTH_2208).
Step 2: Adenylyl sulfate <=> 3'-Phosphoadenylyl sulfate. Reaction R00509. No gene is listed for this step.
Step 3: 3'-Phosphoadenylyl sulfate <=> Sulfite. Thioredoxin + 3'-Phosphoadenylyl sulfate <=> Thioredoxin disulfide + Sulfite + Adenosine 3',5'-bisphosphate (R02021, EC 1.8.4.8). Catalysed by phosphoadenosine phosphosulfate reductase: cysH (ALANTH_2207).
Step 4: Sulfite <=> Hydrogen sulfide. Hydrogen sulfide + 6 Oxidized ferredoxin + 3 H2O <=> Sulfite + 6 Reduced ferredoxin + 6 H+ (R00859, EC 1.8.7.1). Catalysed by sulfite reductase (ferredoxin): nirA (ALANTH_1946), cysI (ALANTH_2210).

## Further reactions
- Acetyl-CoA <=> Malonyl-CoA. ATP + Acetyl-CoA + HCO3- <=> ADP + Orthophosphate + Malonyl-CoA (R00742, EC 6.4.1.2). Catalysed by acetyl-CoA carboxylase, biotin carboxylase subunit: accC (ALANTH_0045); acetyl-CoA carboxylase carboxyl transferase subunit alpha: accA (ALANTH_1983); acetyl-CoA carboxylase carboxyl transferase subunit beta: accD (ALANTH_0491); acetyl-CoA carboxylase biotin carboxyl carrier protein: accB (ALANTH_0044).
- Propenoyl-CoA <=> Propanoyl-CoA. Propanoyl-CoA + NADP+ <=> Propenoyl-CoA + NADPH + H+ (R00919, EC 1.3.1.-). Catalysed by acrylyl-CoA reductase (NADPH): ALANTH_0031.
- L-erythro-3-Methylmalyl-CoA <=> 2-Methylfumaryl-CoA. L-erythro-3-Methylmalyl-CoA <=> 2-Methylfumaryl-CoA + H2O (R05076, EC 4.2.1.148). Catalysed by 2-methylfumaryl-CoA hydratase: ALANTH_1851.
- 2-Hydroxymuconate <=> gamma-Oxalocrotonate (R03966, EC 5.3.2.6). Catalysed by 4-oxalocrotonate tautomerase: ALANTH_0928.
- 4-Hydroxy-2-oxopentanoate <=> Pyruvate + Acetaldehyde. Acetaldehyde + Pyruvate <=> 4-Hydroxy-2-oxopentanoate (R00750, EC 4.1.3.39). Catalysed by 4-hydroxy 2-oxovalerate aldolase: ALANTH_1554.
- 2-Hydroxy-5-methyl-cis,cis-muconate <=> 2-Oxo-5-methyl-cis-muconate (R05389, EC 5.3.2.6). Catalysed by 4-oxalocrotonate tautomerase: ALANTH_0928.
- (R)-3-Hydroxybutanoyl-CoA <=> Crotonoyl-CoA. (R)-3-Hydroxybutanoyl-CoA <=> Crotonoyl-CoA + H2O (R03027, EC 4.2.1.55). Catalysed by 3-hydroxybutyryl-CoA dehydratase: ALANTH_0837.
- Oxaloacetate + Acetyl-CoA <=> Citrate. Citrate + CoA <=> Acetyl-CoA + H2O + Oxaloacetate (R00351, EC 2.3.3.1, 2.3.3.5). Catalysed by citrate synthase: gltA (ALANTH_0363); 2-methylcitrate synthase: prpC.
- Isocitrate <=> Oxalosuccinate. Isocitrate + NADP+ <=> Oxalosuccinate + NADPH + H+ (R01899, EC 1.1.1.42). Catalysed by isocitrate dehydrogenase: icd.
- Oxalosuccinate <=> 2-Oxoglutarate. Oxalosuccinate <=> 2-Oxoglutarate + CO2 (R00268, EC 1.1.1.42). Catalysed by isocitrate dehydrogenase: icd.
- 2-Oxoglutarate <=> L-Glutamate. L-Glutamate + NADP+ + H2O <=> 2-Oxoglutarate + Ammonia + NADPH + H+ (R00248, EC 1.4.1.4). Catalysed by glutamate dehydrogenase (NADP+): gdhA (ALANTH_0340).
- Glycine <=> L-Serine. 5,10-Methylenetetrahydrofolate + Glycine + H2O <=> Tetrahydrofolate + L-Serine (R00945, EC 2.1.2.1). Catalysed by glycine hydroxymethyltransferase: glyA (ALANTH_1473).
- 2-Phospho-D-glycerate <=> Phosphoenolpyruvate. 2-Phospho-D-glycerate <=> Phosphoenolpyruvate + H2O (R00658, EC 4.2.1.11). Catalysed by enolase 1/2/3: eno (ALANTH_2168).
- Acetate <=> Acetyl-CoA. ATP + Acetate + CoA <=> AMP + Diphosphate + Acetyl-CoA (R00235, EC 6.2.1.1). Catalysed by acetyl-CoA synthetase: ALANTH_1850.
- 10-Formyltetrahydrofolate <=> 5,10-Methenyltetrahydrofolate. 5,10-Methenyltetrahydrofolate + H2O <=> 10-Formyltetrahydrofolate + H+ (R01655, EC 3.5.4.9). Catalysed by methylenetetrahydrofolate dehydrogenase (NADP+) / methenyltetrahydrofolate cyclohydrolase: folD (ALANTH_0651).
- 5,10-Methenyltetrahydrofolate <=> 5,10-Methylenetetrahydrofolate. 5,10-Methylenetetrahydrofolate + NADP+ <=> 5,10-Methenyltetrahydrofolate + NADPH (R01220, EC 1.5.1.5). Catalysed by methylenetetrahydrofolate dehydrogenase (NADP+) / methenyltetrahydrofolate cyclohydrolase: folD.
- (2R)-3-Sulfolactate <=> 3-Sulfopyruvate. (2R)-3-Sulfolactate + NAD+ <=> 3-Sulfopyruvate + NADH + H+ (R07136, EC 1.1.1.37). Catalysed by malate dehydrogenase: mdh.
- L-Aspartate <=> 4-Phospho-L-aspartate. ATP + L-Aspartate <=> ADP + 4-Phospho-L-aspartate (R00480, EC 2.7.2.4). Catalysed by aspartate kinase: lysC (ALANTH_1304).
- 4-Phospho-L-aspartate <=> L-Aspartate 4-semialdehyde. L-Aspartate 4-semialdehyde + Orthophosphate + NADP+ <=> 4-Phospho-L-aspartate + NADPH + H+ (R02291, EC 1.2.1.11). Catalysed by aspartate-semialdehyde dehydrogenase: asd (ALANTH_1736).
- Oxaloacetate <=> Phosphoenolpyruvate. ATP + Oxaloacetate <=> ADP + Phosphoenolpyruvate + CO2 (R00341, EC 4.1.1.49). Catalysed by phosphoenolpyruvate carboxykinase (ATP): pckA (ALANTH_1325).
- (S)-Malate <=> Pyruvate + CO2. (S)-Malate + NADP+ <=> Pyruvate + CO2 + NADPH + H+ (R00216, EC 1.1.1.40). Catalysed by malate dehydrogenase (oxaloacetate-decarboxylating)(NADP+): maeA (ALANTH_1191).
- Thiosulfate <=> Tetrathionate. 2 Thiosulfate + 2 Ferricytochrome c <=> Tetrathionate + 2 Ferrocytochrome c (R00029, EC 1.8.2.2). Catalysed by thiosulfate dehydrogenase: ALANTH_1539.
- Thiosulfate <=> Sulfate. Thiosulfate + 5 H2O + 8 Ferricytochrome c <=> 2 Sulfate + 8 Ferrocytochrome c + 10 H+ (R10151). Catalysed by L-cysteine S-thiosulfotransferase: soxA (ALANTH_0585); L-cysteine S-thiosulfotransferase: soxX (ALANTH_0582); S-sulfosulfanyl-L-cysteine sulfohydrolase: soxB (ALANTH_0587); sulfane dehydrogenase subunit SoxC: soxC (ALANTH_0580); sulfur-oxidizing protein SoxY: soxY (ALANTH_0583); sulfur-oxidizing protein SoxZ: soxZ (ALANTH_0584); S-disulfanyl-L-cysteine oxidoreductase SoxD: soxD (ALANTH_0581).
- Hydrogen sulfide <=> Sulfur. Hydrogen sulfide + 2 Ferricytochrome c <=> Sulfur + 2 Ferrocytochrome c + 2 H+ (R09499, EC 1.8.2.3). Catalysed by sulfide dehydrogenase [flavocytochrome c] flavoprotein chain: ALANTH_1560; cytochrome subunit of sulfide dehydrogenase: ALANTH_1559.
- Acetaldehyde <=> Acetate. Acetaldehyde + NADP+ + H2O <=> Acetate + NADPH + H+ (R00711, EC 1.2.1.-). Catalysed by aldehyde dehydrogenase: aldB (ALANTH_0429).
- Glycolate <=> Glyoxylate. Glycolate + Oxygen <=> Glyoxylate + Hydrogen peroxide (R00475, EC 1.1.3.15). Catalysed by glycolate dehydrogenase FAD-linked subunit: ALANTH_1786; glycolate dehydrogenase iron-sulfur subunit: ALANTH_1345.
- Glycolate <=> Glyoxylate. Glycolate + Acceptor <=> Glyoxylate + Reduced acceptor (R00476, EC 1.1.99.14). Catalysed by glycolate dehydrogenase FAD-linked subunit: ALANTH_1786; glycolate dehydrogenase iron-sulfur subunit: ALANTH_1345.
- Pyruvate <=> Phosphoenolpyruvate. ATP + Pyruvate <=> ADP + Phosphoenolpyruvate (R00200, EC 2.7.1.40). Catalysed by pyruvate kinase: pykF (ALANTH_0308).
- Pyruvate <=> Acetyl-CoA. Pyruvate + CoA + NAD+ <=> Acetyl-CoA + CO2 + NADH + H+ (R00209, EC 1.2.1.104). Catalysed by pyruvate dehydrogenase E1 component: aceE (ALANTH_1531); dihydrolipoyl dehydrogenase: lpdA (ALANTH_1533); pyruvate dehydrogenase E2 component (dihydrolipoyllysine-residue acetyltransferase): aceF (ALANTH_1532).
- 2-Oxoglutarate <=> Succinyl-CoA. 2-Oxoglutarate + CoA + NAD+ <=> Succinyl-CoA + CO2 + NADH + H+ (R08549, EC 1.2.1.105). Catalysed by dihydrolipoyl dehydrogenase: lpdA.
- L-Glutamate <=> L-Glutamyl-tRNA(Glu). tRNA(Glu) + L-Glutamate + ATP <=> L-Glutamyl-tRNA(Glu) + Diphosphate + AMP (R05578, EC 6.1.1.17). Catalysed by glutamyl-tRNA synthetase: gltX2 (ALANTH_0062), gltX1 (ALANTH_1313).
- L-Glutamyl-tRNA(Glu) <=> (S)-4-Amino-5-oxopentanoate. L-Glutamyl-tRNA(Glu) + NADPH + H+ <=> (S)-4-Amino-5-oxopentanoate + tRNA(Glu) + NADP+ (R04109, EC 1.2.1.70). Catalysed by glutamyl-tRNA reductase: hemA (ALANTH_0439).
- (S)-4-Amino-5-oxopentanoate <=> 5-Aminolevulinate. 5-Aminolevulinate <=> (S)-4-Amino-5-oxopentanoate (R02272, EC 5.4.3.8). Catalysed by glutamate-1-semialdehyde 2,1-aminomutase: hemL (ALANTH_1398).
- 5-Aminolevulinate <=> Porphobilinogen. 2 5-Aminolevulinate <=> Porphobilinogen + 2 H2O (R00036, EC 4.2.1.24). Catalysed by porphobilinogen synthase: hemB (ALANTH_1254).
- Porphobilinogen <=> Hydroxymethylbilane. 4 Porphobilinogen + H2O <=> Hydroxymethylbilane + 4 Ammonia (R00084, EC 2.5.1.61). Catalysed by hydroxymethylbilane synthase: hemC (ALANTH_0335).
- Hydroxymethylbilane <=> Uroporphyrinogen III. Hydroxymethylbilane <=> Uroporphyrinogen III + H2O (R03165, EC 4.2.1.75). Catalysed by uroporphyrinogen-III synthase: hemD (ALANTH_1285).
- Uroporphyrinogen III <=> Precorrin 2. 2 S-Adenosyl-L-methionine + Uroporphyrinogen III <=> 2 S-Adenosyl-L-homocysteine + Precorrin 2 (R03194, EC 2.1.1.107). Catalysed by uroporphyrin-III C-methyltransferase: cysG (ALANTH_0569).
- 3-Phospho-D-glycerate <=> 3-Phosphonooxypyruvate. 3-Phospho-D-glycerate + NAD+ <=> 3-Phosphonooxypyruvate + NADH + H+ (R01513, EC 1.1.1.95). Catalysed by D-3-phosphoglycerate dehydrogenase / 2-oxoglutarate reductase: serA (ALANTH_1990).
- D-Ribose 5-phosphate <=> 5-Phospho-alpha-D-ribose 1-diphosphate. ATP + D-Ribose 5-phosphate <=> AMP + 5-Phospho-alpha-D-ribose 1-diphosphate (R01049, EC 2.7.6.1). Catalysed by ribose-phosphate pyrophosphokinase: prs (ALANTH_0517).
- Glutaconyl-1-CoA <=> Crotonoyl-CoA. Glutaconyl-1-CoA <=> Crotonoyl-CoA + CO2 (R03028, EC 1.3.8.6, 7.2.4.5). Catalysed by glutaconyl-CoA/methylmalonyl-CoA decarboxylase subunit gamma: ALANTH_1324.
- L-Serine <=> O-Acetyl-L-serine. L-Serine + Acetyl-CoA <=> O-Acetyl-L-serine + CoA (R00586, EC 2.3.1.30). Catalysed by serine O-acetyltransferase: cysE1 (ALANTH_1523), cysE2 (ALANTH_2229).
- Hydrogen sulfide + O-Acetyl-L-serine <=> Acetate + L-Cysteine. O-Acetyl-L-serine + Hydrogen sulfide <=> L-Cysteine + Acetate (R00897, EC 2.5.1.47). Catalysed by cysteine synthase: cysK (ALANTH_2205).
- L-Serine <=> 5,10-Methylenetetrahydromethanopterin. L-Serine + 5,6,7,8-Tetrahydromethanopterin <=> 5,10-Methylenetetrahydromethanopterin + Glycine + H2O (R09099, EC 2.1.2.1). Catalysed by glycine hydroxymethyltransferase: glyA.
- 2-Phospho-D-glycerate <=> 3-Phospho-D-glycerate (R01518, EC 5.4.2.12). Catalysed by 2,3-bisphosphoglycerate-independent phosphoglycerate mutase: pgm (ALANTH_1827).
- alpha-D-Glucose 6-phosphate <=> beta-D-Fructose 6-phosphate (R02740, EC 5.3.1.9). Catalysed by glucose-6-phosphate isomerase: pgi.
- 4-Hydroxybenzoate <=> Phenol. 4-Hydroxybenzoate <=> Phenol + CO2 (R01238, EC 4.1.1.61). Catalysed by flavin prenyltransferase: ubiX (ALANTH_1518).
- Formate <=> CO2. Formate + NAD+ <=> H+ + CO2 + NADH (R00519, EC 1.17.1.9). Catalysed by formate dehydrogenase major subunit: fdhN (ALANTH_1566), fdhNc (ALANTH_1581); formate dehydrogenase iron-sulfur subunit: fdhGIII1 (ALANTH_1565), fdhGIII2 (ALANTH_1580).
- L-Aspartate 4-semialdehyde <=> (2S,4S)-4-Hydroxy-2,3,4,5-tetrahydrodipicolinate. L-Aspartate 4-semialdehyde + Pyruvate <=> (2S,4S)-4-Hydroxy-2,3,4,5-tetrahydrodipicolinate + H2O (R10147, EC 4.3.3.7). Catalysed by 4-hydroxy-tetrahydrodipicolinate synthase: dapA (ALANTH_1037).
- Ammonia <=> L-Glutamine. ATP + L-Glutamate + Ammonia <=> ADP + Orthophosphate + L-Glutamine (R00253, EC 6.3.1.2). Catalysed by glutamine synthetase: glnA (ALANTH_1830).
- 3'-Phosphoadenylyl sulfate <=> Adenylyl sulfate. 3'-Phosphoadenylyl sulfate + H2O <=> Adenylyl sulfate + Orthophosphate (R00508, EC 3.1.3.7). Catalysed by bifunctional oligoribonuclease and PAP phosphatase NrnA: nrnA (ALANTH_2001).
- O-Succinyl-L-homoserine + Hydrogen sulfide <=> L-Homocysteine + Succinate (R01288, EC 2.5.1.48). Catalysed by cystathionine gamma-synthase: ALANTH_0677.
- Hydrogen sulfide <=> Polysulfide. n Hydrogen sulfide + n Quinone <=> Polysulfide + n Hydroquinone (R10152, EC 1.8.5.4). Catalysed by sulfide:quinone oxidoreductase: ALANTH_0123, ALANTH_0188.
- Thiosulfate <=> Sulfite. Thiosulfate + Cyanide ion <=> Sulfite + Thiocyanate (R01931, EC 2.8.1.1). Catalysed by thiosulfate/3-mercaptopyruvate sulfurtransferase: ALANTH_0255.
- Parapyruvate <=> Pyruvate. Parapyruvate <=> 2 Pyruvate (R00008, EC 4.1.3.17). Catalysed by 4-hydroxy-4-methyl-2-oxoglutarate aldolase: ALANTH_2115.
- D-Glucose 1-phosphate <=> UDP-glucose. UTP + D-Glucose 1-phosphate <=> Diphosphate + UDP-glucose (R00289, EC 2.7.7.9). Catalysed by UTP--glucose-1-phosphate uridylyltransferase: galU (ALANTH_0800).
- UDP-glucose <=> UDP-glucuronate. UDP-glucose + H2O + 2 NAD+ <=> UDP-glucuronate + 2 NADH + 2 H+ (R00286, EC 1.1.1.22). Catalysed by UDPglucose 6-dehydrogenase: ALANTH_2119.
- 4-Carboxy-4-hydroxy-2-oxoadipate <=> Pyruvate + Oxaloacetate. 4-Carboxy-4-hydroxy-2-oxoadipate <=> Oxaloacetate + Pyruvate (R00350, EC 4.1.3.17). Catalysed by 4-hydroxy-4-methyl-2-oxoglutarate aldolase: ALANTH_2115.
- O-Phospho-L-serine <=> L-Serine. O-Phospho-L-serine + H2O <=> L-Serine + Orthophosphate (R00582, EC 3.1.3.3). Catalysed by phosphoserine phosphatase: serB (ALANTH_0259).
- D-Fructose 1-phosphate <=> Glycerone phosphate. D-Fructose 1-phosphate <=> Glycerone phosphate + D-Glyceraldehyde (R02568, EC 4.1.2.13). Catalysed by fructose-bisphosphate aldolase, class II: fbaA.
- D-Glucose 1-phosphate <=> alpha-D-Glucose 6-phosphate (R00959, EC 5.4.2.2). Catalysed by phosphomannomutase / phosphoglucomutase: ALANTH_0801.
- Pyridoxamine <=> Pyridoxal. Pyridoxamine + H2O + Oxygen <=> Pyridoxal + Ammonia + Hydrogen peroxide (R01710, EC 1.4.3.5). Catalysed by pyridoxamine 5'-phosphate oxidase: pdxH (ALANTH_1598).
- Pyridoxine <=> Pyridoxal. Pyridoxine + Oxygen <=> Pyridoxal + Hydrogen peroxide (R01711, EC 1.4.3.5). Catalysed by pyridoxamine 5'-phosphate oxidase: pdxH.
- L-Homoserine <=> O-Phospho-L-homoserine. ATP + L-Homoserine <=> ADP + O-Phospho-L-homoserine (R01771, EC 2.7.1.39). Catalysed by homoserine kinase: thrB (ALANTH_1997).
- O-Phospho-L-homoserine <=> L-Threonine. O-Phospho-L-homoserine + H2O <=> L-Threonine + Orthophosphate (R01466, EC 4.2.3.1). Catalysed by threonine synthase: thrC (ALANTH_1970), ALANTH_2237.
- L-Homoserine <=> L-Aspartate 4-semialdehyde. L-Homoserine + NAD+ <=> L-Aspartate 4-semialdehyde + NADH + H+ (R01773, EC 1.1.1.3). Catalysed by homoserine dehydrogenase: hom (ALANTH_0075).
- L-Homoserine <=> L-Aspartate 4-semialdehyde. L-Homoserine + NADP+ <=> L-Aspartate 4-semialdehyde + NADPH + H+ (R01775, EC 1.1.1.3). Catalysed by homoserine dehydrogenase: hom.
- L-Homoserine <=> O-Succinyl-L-homoserine. Succinyl-CoA + L-Homoserine <=> CoA + O-Succinyl-L-homoserine (R01777, EC 2.3.1.46). Catalysed by homoserine O-acetyltransferase/O-succinyltransferase: metX (ALANTH_0822).
- meso-2,6-Diaminoheptanedioate <=> L-Lysine. meso-2,6-Diaminoheptanedioate <=> L-Lysine + CO2 (R00451, EC 4.1.1.20). Catalysed by diaminopimelate decarboxylase: lysA (ALANTH_2070).
- L-Fuculose 1-phosphate <=> (S)-Lactaldehyde + Glycerone phosphate. L-Fuculose 1-phosphate <=> Glycerone phosphate + (S)-Lactaldehyde (R02262, EC 4.1.2.17). Catalysed by L-fuculose-phosphate aldolase: ALANTH_0974.
- D-Allose 6-phosphate <=> D-Allulose 6-phosphate (R09030, EC 5.3.1.6). Catalysed by ribose 5-phosphate isomerase B: rpiB.
- 2,3,4,5-Tetrahydrodipicolinate <=> (2S,4S)-4-Hydroxy-2,3,4,5-tetrahydrodipicolinate. 2,3,4,5-Tetrahydrodipicolinate + NAD+ + H2O <=> (2S,4S)-4-Hydroxy-2,3,4,5-tetrahydrodipicolinate + NADH + H+ (R04198, EC 1.17.1.8). Catalysed by 4-hydroxy-tetrahydrodipicolinate reductase: dapB (ALANTH_2025).
- 2,3,4,5-Tetrahydrodipicolinate <=> (2S,4S)-4-Hydroxy-2,3,4,5-tetrahydrodipicolinate. 2,3,4,5-Tetrahydrodipicolinate + NADP+ + H2O <=> (2S,4S)-4-Hydroxy-2,3,4,5-tetrahydrodipicolinate + NADPH + H+ (R04199, EC 1.17.1.8). Catalysed by 4-hydroxy-tetrahydrodipicolinate reductase: dapB.
- 2,3,4,5-Tetrahydrodipicolinate <=> N-Succinyl-2-L-amino-6-oxoheptanedioate. Succinyl-CoA + 2,3,4,5-Tetrahydrodipicolinate + H2O <=> CoA + N-Succinyl-2-L-amino-6-oxoheptanedioate (R04365, EC 2.3.1.117). Catalysed by 2,3,4,5-tetrahydropyridine-2,6-dicarboxylate N-succinyltransferase: ALANTH_1486.
- N-Succinyl-LL-2,6-diaminoheptanedioate <=> N-Succinyl-2-L-amino-6-oxoheptanedioate. N-Succinyl-LL-2,6-diaminoheptanedioate + 2-Oxoglutarate <=> N-Succinyl-2-L-amino-6-oxoheptanedioate + L-Glutamate (R04475, EC 2.6.1.17). Catalysed by acetylornithine/N-succinyldiaminopimelate aminotransferase: argD (ALANTH_0313).
- Methanesulfonic acid <=> Sulfite. Methanesulfonic acid + Reduced FMN + Oxygen <=> FMN + Sulfite + H2O + Formaldehyde (R10206, EC 1.14.14.34, 1.14.14.5). Catalysed by alkanesulfonate monooxygenase: ALANTH_2241, ALANTH_2246.

## Modules complete in this genome
- Pentose phosphate pathway, non-oxidative phase, fructose-6P => ribose-5P (M00007)
- Dissimilatory nitrate reduction, nitrate => ammonia (M00530)
- Sulfur oxidation, SOX system, thiosulfate => sulfate (M00595)
- Phosphate acetyltransferase-acetate kinase pathway, acetyl-CoA => acetate (M00579)
- Sulfide oxidation, sulfide => sulfur (M00985)
